# Metabolic pathways - Thermoanaerobacter sp. X513 (part 1 of 5)
KEGG pathway thx01100
Organism: Thermoanaerobacter sp. X513 (Prokaryotes > Bacteria > Clostridia > Thermoanaerobacter)
Genes are placed on KEGG's reference pathway by orthology. The organism may not use every step.
Class: Pathway map

Fatty acid biosynthesis, elongation (module M00083, complete in this genome)
(1) Acetyl-[acyl-carrier protein] + Malonyl-[acyl-carrier protein] <=> Acetoacetyl-[acp]. Acetyl-[acyl-carrier protein] + Malonyl-[acyl-carrier protein] <=> Acetoacetyl-[acp] + CO2 + Acyl-carrier protein (R04355, EC 2.3.1.179). Catalysed by 3-oxoacyl-[acyl-carrier-protein] synthase II: Thet_1179.
(2) Acetoacetyl-[acp] <=> (3R)-3-Hydroxybutanoyl-[acyl-carrier protein]. (3R)-3-Hydroxybutanoyl-[acyl-carrier protein] + NADP+ <=> Acetoacetyl-[acp] + NADPH + H+ (R04533, EC 1.1.1.100). Catalysed by 3-oxoacyl-[acyl-carrier protein] reductase: Thet_0043, Thet_1177.
(3) (3R)-3-Hydroxybutanoyl-[acyl-carrier protein] <=> But-2-enoyl-[acyl-carrier protein]. (3R)-3-Hydroxybutanoyl-[acyl-carrier protein] <=> But-2-enoyl-[acyl-carrier protein] + H2O (R04428, EC 4.2.1.59). Catalysed by 3-hydroxyacyl-[acyl-carrier-protein] dehydratase: Thet_0149.
(4) But-2-enoyl-[acyl-carrier protein] <=> Butyryl-[acp]. Butyryl-[acp] + NAD+ <=> But-2-enoyl-[acyl-carrier protein] + NADH + H+ (R04429, EC 1.3.1.9). Catalysed by enoyl-[acyl-carrier protein] reductase II: Thet_1175.
(5) Butyryl-[acp] + Malonyl-[acyl-carrier protein] <=> 3-Oxohexanoyl-[acp]. Butyryl-[acp] + Malonyl-[acyl-carrier protein] <=> 3-Oxohexanoyl-[acp] + CO2 + Acyl-carrier protein (R04952, EC 2.3.1.179). Catalysed by 3-oxoacyl-[acyl-carrier-protein] synthase II: Thet_1179.
(6) 3-Oxohexanoyl-[acp] <=> (3R)-3-Hydroxyhexanoyl-[acyl-carrier protein]. (3R)-3-Hydroxyhexanoyl-[acyl-carrier protein] + NADP+ <=> 3-Oxohexanoyl-[acp] + NADPH + H+ (R04953, EC 1.1.1.100). Catalysed by 3-oxoacyl-[acyl-carrier protein] reductase: Thet_0043, Thet_1177.
(7) (3R)-3-Hydroxyhexanoyl-[acyl-carrier protein] <=> trans-Hex-2-enoyl-[acp]. (3R)-3-Hydroxyhexanoyl-[acyl-carrier protein] <=> trans-Hex-2-enoyl-[acp] + H2O (R04954, EC 4.2.1.59). Catalysed by 3-hydroxyacyl-[acyl-carrier-protein] dehydratase: Thet_0149.
(8) trans-Hex-2-enoyl-[acp] <=> Hexanoyl-[acp]. Hexanoyl-[acp] + NAD+ <=> trans-Hex-2-enoyl-[acp] + NADH + H+ (R04955, EC 1.3.1.9). Catalysed by enoyl-[acyl-carrier protein] reductase II: Thet_1175.
(9) Hexanoyl-[acp] + Malonyl-[acyl-carrier protein] <=> 3-Oxooctanoyl-[acp]. Hexanoyl-[acp] + Malonyl-[acyl-carrier protein] <=> 3-Oxooctanoyl-[acp] + CO2 + Acyl-carrier protein (R04957, EC 2.3.1.179). Catalysed by 3-oxoacyl-[acyl-carrier-protein] synthase II: Thet_1179.
(10) 3-Oxooctanoyl-[acp] <=> (3R)-3-Hydroxyoctanoyl-[acyl-carrier protein]. (3R)-3-Hydroxyoctanoyl-[acyl-carrier protein] + NADP+ <=> 3-Oxooctanoyl-[acp] + NADPH + H+ (R04536, EC 1.1.1.100). Catalysed by 3-oxoacyl-[acyl-carrier protein] reductase: Thet_0043, Thet_1177.
(11) (3R)-3-Hydroxyoctanoyl-[acyl-carrier protein] <=> trans-Oct-2-enoyl-[acp]. (3R)-3-Hydroxyoctanoyl-[acyl-carrier protein] <=> trans-Oct-2-enoyl-[acp] + H2O (R04537, EC 4.2.1.59). Catalysed by 3-hydroxyacyl-[acyl-carrier-protein] dehydratase: Thet_0149.
(12) trans-Oct-2-enoyl-[acp] <=> Octanoyl-[acp]. Octanoyl-[acp] + NAD+ <=> trans-Oct-2-enoyl-[acp] + NADH + H+ (R04958, EC 1.3.1.9). Catalysed by enoyl-[acyl-carrier protein] reductase II: Thet_1175.
(13) Octanoyl-[acp] + Malonyl-[acyl-carrier protein] <=> 3-Oxodecanoyl-[acp]. Octanoyl-[acp] + Malonyl-[acyl-carrier protein] <=> 3-Oxodecanoyl-[acp] + CO2 + Acyl-carrier protein (R04960, EC 2.3.1.179). Catalysed by 3-oxoacyl-[acyl-carrier-protein] synthase II: Thet_1179.
(14) 3-Oxodecanoyl-[acp] <=> (3R)-3-Hydroxydecanoyl-[acyl-carrier protein]. (3R)-3-Hydroxydecanoyl-[acyl-carrier protein] + NADP+ <=> 3-Oxodecanoyl-[acp] + NADPH (R04534, EC 1.1.1.100). Catalysed by 3-oxoacyl-[acyl-carrier protein] reductase: Thet_0043, Thet_1177.
(15) (3R)-3-Hydroxydecanoyl-[acyl-carrier protein] <=> trans-Dec-2-enoyl-[acp]. (3R)-3-Hydroxydecanoyl-[acyl-carrier protein] <=> trans-Dec-2-enoyl-[acp] + H2O (R04535, EC 4.2.1.59). Catalysed by 3-hydroxyacyl-[acyl-carrier-protein] dehydratase: Thet_0149.
(16) trans-Dec-2-enoyl-[acp] <=> Decanoyl-[acp]. Decanoyl-[acp] + NAD+ <=> trans-Dec-2-enoyl-[acp] + NADH + H+ (R04961, EC 1.3.1.9). Catalysed by enoyl-[acyl-carrier protein] reductase II: Thet_1175.
(17) Decanoyl-[acp] + Malonyl-[acyl-carrier protein] <=> 3-Oxododecanoyl-[acp]. Decanoyl-[acp] + Malonyl-[acyl-carrier protein] <=> 3-Oxododecanoyl-[acp] + CO2 + Acyl-carrier protein (R04963, EC 2.3.1.179). Catalysed by 3-oxoacyl-[acyl-carrier-protein] synthase II: Thet_1179.
(18) 3-Oxododecanoyl-[acp] <=> (3R)-3-Hydroxydodecanoyl-[acyl-carrier protein]. (3R)-3-Hydroxydodecanoyl-[acyl-carrier protein] + NADP+ <=> 3-Oxododecanoyl-[acp] + NADPH + H+ (R04964, EC 1.1.1.100). Catalysed by 3-oxoacyl-[acyl-carrier protein] reductase: Thet_0043, Thet_1177.
(19) (3R)-3-Hydroxydodecanoyl-[acyl-carrier protein] <=> trans-Dodec-2-enoyl-[acp]. (3R)-3-Hydroxydodecanoyl-[acyl-carrier protein] <=> trans-Dodec-2-enoyl-[acp] + H2O (R04965, EC 4.2.1.59). Catalysed by 3-hydroxyacyl-[acyl-carrier-protein] dehydratase: Thet_0149.
(20) trans-Dodec-2-enoyl-[acp] <=> Dodecanoyl-[acyl-carrier protein]. Dodecanoyl-[acyl-carrier protein] + NAD+ <=> trans-Dodec-2-enoyl-[acp] + NADH + H+ (R04724, EC 1.3.1.9). Catalysed by enoyl-[acyl-carrier protein] reductase II: Thet_1175.
(21) Dodecanoyl-[acyl-carrier protein] + Malonyl-[acyl-carrier protein] <=> 3-Oxotetradecanoyl-[acp]. Dodecanoyl-[acyl-carrier protein] + Malonyl-[acyl-carrier protein] <=> 3-Oxotetradecanoyl-[acp] + CO2 + Acyl-carrier protein (R04726, EC 2.3.1.179). Catalysed by 3-oxoacyl-[acyl-carrier-protein] synthase II: Thet_1179.
(22) 3-Oxotetradecanoyl-[acp] <=> (3R)-3-Hydroxytetradecanoyl-[acyl-carrier protein]. (3R)-3-Hydroxytetradecanoyl-[acyl-carrier protein] + NADP+ <=> 3-Oxotetradecanoyl-[acp] + NADPH + H+ (R04566, EC 1.1.1.100). Catalysed by 3-oxoacyl-[acyl-carrier protein] reductase: Thet_0043, Thet_1177.
(23) (3R)-3-Hydroxytetradecanoyl-[acyl-carrier protein] <=> trans-Tetradec-2-enoyl-[acp]. (3R)-3-Hydroxytetradecanoyl-[acyl-carrier protein] <=> trans-Tetradec-2-enoyl-[acp] + H2O (R04568, EC 4.2.1.59). Catalysed by 3-hydroxyacyl-[acyl-carrier-protein] dehydratase: Thet_0149.
(24) trans-Tetradec-2-enoyl-[acp] <=> Tetradecanoyl-[acp]. Tetradecanoyl-[acp] + NAD+ <=> trans-Tetradec-2-enoyl-[acp] + NADH + H+ (R04966, EC 1.3.1.9). Catalysed by enoyl-[acyl-carrier protein] reductase II: Thet_1175.
(25) Tetradecanoyl-[acp] + Malonyl-[acyl-carrier protein] <=> 3-Oxohexadecanoyl-[acp]. Tetradecanoyl-[acp] + Malonyl-[acyl-carrier protein] <=> 3-Oxohexadecanoyl-[acp] + CO2 + Acyl-carrier protein (R04968, EC 2.3.1.179). Catalysed by 3-oxoacyl-[acyl-carrier-protein] synthase II: Thet_1179.
(26) 3-Oxohexadecanoyl-[acp] <=> (3R)-3-Hydroxypalmitoyl-[acyl-carrier protein]. (3R)-3-Hydroxypalmitoyl-[acyl-carrier protein] + NADP+ <=> 3-Oxohexadecanoyl-[acp] + NADPH + H+ (R04543, EC 1.1.1.100). Catalysed by 3-oxoacyl-[acyl-carrier protein] reductase: Thet_0043, Thet_1177.
(27) (3R)-3-Hydroxypalmitoyl-[acyl-carrier protein] <=> trans-Hexadec-2-enoyl-[acp]. (3R)-3-Hydroxypalmitoyl-[acyl-carrier protein] <=> trans-Hexadec-2-enoyl-[acp] + H2O (R04544, EC 4.2.1.59). Catalysed by 3-hydroxyacyl-[acyl-carrier-protein] dehydratase: Thet_0149.
(28) trans-Hexadec-2-enoyl-[acp] <=> Hexadecanoyl-[acp]. Hexadecanoyl-[acp] + NAD+ <=> trans-Hexadec-2-enoyl-[acp] + NADH + H+ (R04969, EC 1.3.1.9). Catalysed by enoyl-[acyl-carrier protein] reductase II: Thet_1175.

Valine/isoleucine biosynthesis, pyruvate => valine / 2-oxobutanoate => isoleucine (module M00019, complete in this genome)
(1) Pyruvate <=> (S)-2-Acetolactate. (S)-2-Acetolactate + CO2 <=> 2 Pyruvate (R00226, EC 2.2.1.6). Catalysed by acetolactate synthase I/II/III large subunit: Thet_0020; acetolactate synthase I/III small subunit: Thet_0013.
(2) (S)-2-Acetolactate <=> 3-Hydroxy-3-methyl-2-oxobutanoic acid (R05071, EC 1.1.1.86). Catalysed by ketol-acid reductoisomerase: Thet_0014.
(3) 3-Hydroxy-3-methyl-2-oxobutanoic acid => (R)-2,3-Dihydroxy-3-methylbutanoate. (R)-2,3-Dihydroxy-3-methylbutanoate + NADP+ <=> 3-Hydroxy-3-methyl-2-oxobutanoic acid + NADPH + H+ (R04440, EC 1.1.1.86). Catalysed by ketol-acid reductoisomerase: Thet_0014.
  Alternative to steps 2-3: (S)-2-Acetolactate => (R)-2,3-Dihydroxy-3-methylbutanoate. (R)-2,3-Dihydroxy-3-methylbutanoate + NADP+ <=> (S)-2-Acetolactate + NADPH + H+ (R04439, EC 1.1.1.86). Catalysed by ketol-acid reductoisomerase: Thet_0014.
(4) (R)-2,3-Dihydroxy-3-methylbutanoate <=> 3-Methyl-2-oxobutanoic acid. (R)-2,3-Dihydroxy-3-methylbutanoate <=> 3-Methyl-2-oxobutanoic acid + H2O (R04441, EC 4.2.1.9). Catalysed by dihydroxy-acid dehydratase: Thet_0019.
(5) 3-Methyl-2-oxobutanoic acid <=> L-Valine. L-Valine + 2-Oxoglutarate <=> 3-Methyl-2-oxobutanoic acid + L-Glutamate (R01214, EC 2.6.1.42). Catalysed by branched-chain amino acid aminotransferase: Thet_0836, Thet_2310.
(6) New starting compound: 2-Oxobutanoate <=> (S)-2-Aceto-2-hydroxybutanoate. Pyruvate + 2-Oxobutanoate <=> (S)-2-Aceto-2-hydroxybutanoate + CO2 (R08648, EC 2.2.1.6). Catalysed by acetolactate synthase I/II/III large subunit: Thet_0020; acetolactate synthase I/III small subunit: Thet_0013.
(7) (S)-2-Aceto-2-hydroxybutanoate <=> (R)-3-Hydroxy-3-methyl-2-oxopentanoate (R05069, EC 1.1.1.86). Catalysed by ketol-acid reductoisomerase: Thet_0014.
(8) (R)-3-Hydroxy-3-methyl-2-oxopentanoate => (R)-2,3-Dihydroxy-3-methylpentanoate. (R)-2,3-Dihydroxy-3-methylpentanoate + NADP+ <=> (R)-3-Hydroxy-3-methyl-2-oxopentanoate + NADPH + H+ (R05068, EC 1.1.1.86). Catalysed by ketol-acid reductoisomerase: Thet_0014.
(9) (R)-2,3-Dihydroxy-3-methylpentanoate <=> (S)-3-Methyl-2-oxopentanoic acid. (R)-2,3-Dihydroxy-3-methylpentanoate <=> (S)-3-Methyl-2-oxopentanoic acid + H2O (R05070, EC 4.2.1.9). Catalysed by dihydroxy-acid dehydratase: Thet_0019.
(10) (S)-3-Methyl-2-oxopentanoic acid <=> L-Isoleucine. L-Isoleucine + 2-Oxoglutarate <=> (S)-3-Methyl-2-oxopentanoic acid + L-Glutamate (R02199, EC 2.6.1.42). Catalysed by branched-chain amino acid aminotransferase: Thet_0836, Thet_2310.

De novo purine biosynthesis, PRPP + glutamine => IMP (module M00048, complete in this genome)
(1) 5-Phospho-alpha-D-ribose 1-diphosphate + L-Glutamine <=> 5-Phosphoribosylamine. 5-Phosphoribosylamine + Diphosphate + L-Glutamate <=> L-Glutamine + 5-Phospho-alpha-D-ribose 1-diphosphate + H2O (R01072, EC 2.4.2.14). Catalysed by amidophosphoribosyltransferase: Thet_0575.
(2) 5-Phosphoribosylamine <=> 5'-Phosphoribosylglycinamide. ATP + 5-Phosphoribosylamine + Glycine <=> ADP + Orthophosphate + 5'-Phosphoribosylglycinamide (R04144, EC 6.3.4.13). Catalysed by phosphoribosylamine---glycine ligase: Thet_0579.
(3) 5'-Phosphoribosylglycinamide <=> 5'-Phosphoribosyl-N-formylglycinamide. 10-Formyltetrahydrofolate + 5'-Phosphoribosylglycinamide <=> Tetrahydrofolate + 5'-Phosphoribosyl-N-formylglycinamide (R04325, EC 2.1.2.2). Catalysed by phosphoribosylglycinamide formyltransferase 1: Thet_0577.
(4) 5'-Phosphoribosyl-N-formylglycinamide <=> 2-(Formamido)-N1-(5'-phosphoribosyl)acetamidine. ATP + 5'-Phosphoribosyl-N-formylglycinamide + L-Glutamine + H2O <=> ADP + Orthophosphate + 2-(Formamido)-N1-(5'-phosphoribosyl)acetamidine + L-Glutamate (R04463, EC 6.3.5.3). Catalysed by phosphoribosylformylglycinamidine synthase subunit PurS: Thet_0572; phosphoribosylformylglycinamidine synthase subunit PurQ / glutaminase: Thet_0573; phosphoribosylformylglycinamidine synthase subunit PurL: Thet_0574.
(5) 2-(Formamido)-N1-(5'-phosphoribosyl)acetamidine <=> Aminoimidazole ribotide. ATP + 2-(Formamido)-N1-(5'-phosphoribosyl)acetamidine <=> ADP + Orthophosphate + Aminoimidazole ribotide (R04208, EC 6.3.3.1). Catalysed by phosphoribosylformylglycinamidine cyclo-ligase: Thet_0576.
(6) Aminoimidazole ribotide <=> 5-Carboxyamino-1-(5-phospho-D-ribosyl)imidazole. ATP + Aminoimidazole ribotide + HCO3- <=> ADP + Orthophosphate + 5-Carboxyamino-1-(5-phospho-D-ribosyl)imidazole (R07404, EC 6.3.4.18). Catalysed by 5-(carboxyamino)imidazole ribonucleotide synthase: Thet_0479.
(7) 5-Carboxyamino-1-(5-phospho-D-ribosyl)imidazole <=> 1-(5-Phospho-D-ribosyl)-5-amino-4-imidazolecarboxylate (R07405, EC 5.4.99.18). Catalysed by 5-(carboxyamino)imidazole ribonucleotide mutase: Thet_0480, Thet_0570.
(8) 1-(5-Phospho-D-ribosyl)-5-amino-4-imidazolecarboxylate <=> 1-(5'-Phosphoribosyl)-5-amino-4-(N-succinocarboxamide)-imidazole. ATP + 1-(5-Phospho-D-ribosyl)-5-amino-4-imidazolecarboxylate + L-Aspartate <=> ADP + Orthophosphate + 1-(5'-Phosphoribosyl)-5-amino-4-(N-succinocarboxamide)-imidazole (R04591, EC 6.3.2.6). Catalysed by phosphoribosylaminoimidazole-succinocarboxamide synthase: Thet_0571.
(9) 1-(5'-Phosphoribosyl)-5-amino-4-(N-succinocarboxamide)-imidazole <=> 1-(5'-Phosphoribosyl)-5-amino-4-imidazolecarboxamide. 1-(5'-Phosphoribosyl)-5-amino-4-(N-succinocarboxamide)-imidazole <=> Fumarate + 1-(5'-Phosphoribosyl)-5-amino-4-imidazolecarboxamide (R04559, EC 4.3.2.2). Catalysed by adenylosuccinate lyase: Thet_1280.
(10) 1-(5'-Phosphoribosyl)-5-amino-4-imidazolecarboxamide <=> 1-(5'-Phosphoribosyl)-5-formamido-4-imidazolecarboxamide. 10-Formyltetrahydrofolate + 1-(5'-Phosphoribosyl)-5-amino-4-imidazolecarboxamide <=> Tetrahydrofolate + 1-(5'-Phosphoribosyl)-5-formamido-4-imidazolecarboxamide (R04560, EC 2.1.2.3). Catalysed by phosphoribosylaminoimidazolecarboxamide formyltransferase / IMP cyclohydrolase: Thet_0578.
(11) 1-(5'-Phosphoribosyl)-5-formamido-4-imidazolecarboxamide <=> IMP. IMP + H2O <=> 1-(5'-Phosphoribosyl)-5-formamido-4-imidazolecarboxamide (R01127, EC 3.5.4.10). Catalysed by phosphoribosylaminoimidazolecarboxamide formyltransferase / IMP cyclohydrolase: Thet_0578.

Histidine biosynthesis, PRPP => histidine (module M00026, complete in this genome)
(1) 5-Phospho-alpha-D-ribose 1-diphosphate <=> 1-(5-Phospho-D-ribosyl)-ATP. 1-(5-Phospho-D-ribosyl)-ATP + Diphosphate <=> ATP + 5-Phospho-alpha-D-ribose 1-diphosphate (R01071, EC 2.4.2.17). Catalysed by ATP phosphoribosyltransferase: Thet_1916; ATP phosphoribosyltransferase regulatory subunit: Thet_1917.
(2) 1-(5-Phospho-D-ribosyl)-ATP <=> Phosphoribosyl-AMP. 1-(5-Phospho-D-ribosyl)-ATP + H2O <=> Phosphoribosyl-AMP + Diphosphate (R04035, EC 3.6.1.31). Catalysed by phosphoribosyl-AMP cyclohydrolase / phosphoribosyl-ATP pyrophosphohydrolase: Thet_1909.
(3) Phosphoribosyl-AMP <=> 5-(5-Phospho-D-ribosylaminoformimino)-1-(5-phosphoribosyl)-imidazole-4-carboxamide. Phosphoribosyl-AMP + H2O <=> 5-(5-Phospho-D-ribosylaminoformimino)-1-(5-phosphoribosyl)-imidazole-4-carboxamide (R04037, EC 3.5.4.19). Catalysed by phosphoribosyl-AMP cyclohydrolase / phosphoribosyl-ATP pyrophosphohydrolase: Thet_1909.
(4) 5-(5-Phospho-D-ribosylaminoformimino)-1-(5-phosphoribosyl)-imidazole-4-carboxamide <=> N-(5'-Phospho-D-1'-ribulosylformimino)-5-amino-1-(5''-phospho-D-ribosyl)-4-imidazolecarboxamide (R04640, EC 5.3.1.16). Catalysed by phosphoribosylformimino-5-aminoimidazole carboxamide ribotide isomerase: Thet_1911.
(5) N-(5'-Phospho-D-1'-ribulosylformimino)-5-amino-1-(5''-phospho-D-ribosyl)-4-imidazolecarboxamide <=> D-erythro-1-(Imidazol-4-yl)glycerol 3-phosphate. N-(5'-Phospho-D-1'-ribulosylformimino)-5-amino-1-(5''-phospho-D-ribosyl)-4-imidazolecarboxamide + L-Glutamine <=> D-erythro-1-(Imidazol-4-yl)glycerol 3-phosphate + 1-(5'-Phosphoribosyl)-5-amino-4-imidazolecarboxamide + L-Glutamate (R04558, EC 4.3.2.10). Catalysed by imidazole glycerol-phosphate synthase subunit HisF: Thet_1910; imidazole glycerol-phosphate synthase subunit HisH: Thet_1912.
(6) D-erythro-1-(Imidazol-4-yl)glycerol 3-phosphate <=> 3-(Imidazol-4-yl)-2-oxopropyl phosphate. D-erythro-1-(Imidazol-4-yl)glycerol 3-phosphate <=> 3-(Imidazol-4-yl)-2-oxopropyl phosphate + H2O (R03457, EC 4.2.1.19). Catalysed by imidazoleglycerol-phosphate dehydratase: Thet_1913.
(7) 3-(Imidazol-4-yl)-2-oxopropyl phosphate <=> L-Histidinol phosphate. L-Histidinol phosphate + 2-Oxoglutarate <=> 3-(Imidazol-4-yl)-2-oxopropyl phosphate + L-Glutamate (R03243, EC 2.6.1.9). Catalysed by histidinol-phosphate aminotransferase: Thet_1914.
(8) L-Histidinol phosphate <=> L-Histidinol. L-Histidinol phosphate + H2O <=> L-Histidinol + Orthophosphate (R03013, EC 3.1.3.15). Catalysed by histidinol-phosphatase (PHP family): Thet_2354.
(9) L-Histidinol <=> L-Histidinal. L-Histidinol + NAD+ <=> L-Histidinal + NADH + H+ (R03012, EC 1.1.1.23). Catalysed by histidinol dehydrogenase: Thet_1915.
(10) L-Histidinal <=> L-Histidine. L-Histidinal + H2O + NAD+ <=> L-Histidine + NADH + H+ (R01163, EC 1.1.1.23). Catalysed by histidinol dehydrogenase: Thet_1915.

Glycolysis (Embden-Meyerhof pathway), glucose => pyruvate (module M00001, complete in this genome)
(1) alpha-D-Glucose <=> alpha-D-Glucose 6-phosphate. ATP + alpha-D-Glucose <=> ADP + alpha-D-Glucose 6-phosphate (R01786, EC 2.7.1.2). Catalysed by glucokinase: Thet_0084, Thet_1853, Thet_1923.
(2) alpha-D-Glucose 6-phosphate <=> D-Fructose 6-phosphate (R13199, EC 5.3.1.9). Catalysed by glucose-6-phosphate isomerase: Thet_1702.
(3) D-Fructose 6-phosphate <=> D-Fructose 1,6-bisphosphate. ATP + D-Fructose 6-phosphate <=> ADP + D-Fructose 1,6-bisphosphate (R00756, EC 2.7.1.11). Catalysed by 6-phosphofructokinase 1: Thet_1716; ATP-dependent phosphofructokinase / diphosphate-dependent phosphofructokinase: Thet_1945.
(4) D-Fructose 1,6-bisphosphate <=> Glycerone phosphate + D-Glyceraldehyde 3-phosphate (R01068, EC 4.1.2.13). Catalysed by fructose-bisphosphate aldolase, class II: Thet_0123, Thet_1016.
(5) Glycerone phosphate <=> D-Glyceraldehyde 3-phosphate. D-Glyceraldehyde 3-phosphate <=> Glycerone phosphate (R01015, EC 5.3.1.1). Catalysed by triosephosphate isomerase (TIM): Thet_1598.
(6) D-Glyceraldehyde 3-phosphate <=> 3-Phospho-D-glyceroyl phosphate. D-Glyceraldehyde 3-phosphate + Orthophosphate + NAD+ <=> 3-Phospho-D-glyceroyl phosphate + NADH + H+ (R01061, EC 1.2.1.12). Catalysed by glyceraldehyde 3-phosphate dehydrogenase (phosphorylating): Thet_1600.
(7) 3-Phospho-D-glyceroyl phosphate <=> 3-Phospho-D-glycerate. ATP + 3-Phospho-D-glycerate <=> ADP + 3-Phospho-D-glyceroyl phosphate (R01512, EC 2.7.2.3). Catalysed by phosphoglycerate kinase: Thet_1599.
(8) 3-Phospho-D-glycerate <=> 2-Phospho-D-glycerate. 2-Phospho-D-glycerate <=> 3-Phospho-D-glycerate (R01518, EC 5.4.2.11, 5.4.2.12). Catalysed by 2,3-bisphosphoglycerate-dependent phosphoglycerate mutase: Thet_2258; 2,3-bisphosphoglycerate-independent phosphoglycerate mutase: Thet_1597.
(9) 2-Phospho-D-glycerate <=> Phosphoenolpyruvate. 2-Phospho-D-glycerate <=> Phosphoenolpyruvate + H2O (R00658, EC 4.2.1.11). Catalysed by enolase 1/2/3: Thet_1596.
(10) Phosphoenolpyruvate <=> Pyruvate. ATP + Pyruvate <=> ADP + Phosphoenolpyruvate (R00200, EC 2.7.1.40). Catalysed by pyruvate kinase: Thet_1715.

Shikimate pathway, phosphoenolpyruvate + erythrose-4P => chorismate (module M00022, complete in this genome)
(1) Phosphoenolpyruvate + D-Erythrose 4-phosphate <=> 2-Dehydro-3-deoxy-D-arabino-heptonate 7-phosphate. Phosphoenolpyruvate + D-Erythrose 4-phosphate + H2O <=> 2-Dehydro-3-deoxy-D-arabino-heptonate 7-phosphate + Orthophosphate (R01826, EC 2.5.1.54). Catalysed by 3-deoxy-7-phosphoheptulonate synthase: Thet_1074, Thet_1477.
(2) 2-Dehydro-3-deoxy-D-arabino-heptonate 7-phosphate <=> 3-Dehydroquinate. 2-Dehydro-3-deoxy-D-arabino-heptonate 7-phosphate <=> 3-Dehydroquinate + Orthophosphate (R03083, EC 4.2.3.4). Catalysed by 3-dehydroquinate synthase: Thet_1479.
(3) 3-Dehydroquinate <=> 3-Dehydroshikimate. 3-Dehydroquinate <=> 3-Dehydroshikimate + H2O (R03084, EC 4.2.1.10). Catalysed by 3-dehydroquinate dehydratase II: Thet_1382.
(4) 3-Dehydroshikimate <=> Shikimate. Shikimate + NADP+ <=> 3-Dehydroshikimate + NADPH + H+ (R02413, EC 1.1.1.25). Catalysed by shikimate dehydrogenase: Thet_1400.
(5) Shikimate <=> Shikimate 3-phosphate. ATP + Shikimate <=> ADP + Shikimate 3-phosphate (R02412, EC 2.7.1.71). Catalysed by shikimate kinase: Thet_1386.
(6) Shikimate 3-phosphate <=> 5-O-(1-Carboxyvinyl)-3-phosphoshikimate. Phosphoenolpyruvate + Shikimate 3-phosphate <=> Orthophosphate + 5-O-(1-Carboxyvinyl)-3-phosphoshikimate (R03460, EC 2.5.1.19). Catalysed by 3-phosphoshikimate 1-carboxyvinyltransferase: Thet_1475.
(7) 5-O-(1-Carboxyvinyl)-3-phosphoshikimate <=> Chorismate. 5-O-(1-Carboxyvinyl)-3-phosphoshikimate <=> Chorismate + Orthophosphate (R01714, EC 4.2.3.5). Catalysed by chorismate synthase: Thet_0881.

UDP-MurNAc biosynthesis, Fru-6P => UDP-MurNAc (module M00995, complete in this genome)
(1) D-Fructose 6-phosphate <=> D-Glucosamine 6-phosphate. L-Glutamine + D-Fructose 6-phosphate <=> L-Glutamate + D-Glucosamine 6-phosphate (R00768, EC 2.6.1.16). Catalysed by glutamine---fructose-6-phosphate transaminase (isomerizing): Thet_1967.
(2) D-Glucosamine 6-phosphate <=> alpha-D-Glucosamine 1-phosphate. alpha-D-Glucosamine 1-phosphate <=> D-Glucosamine 6-phosphate (R02060, EC 5.4.2.10). Catalysed by phosphoglucosamine mutase: Thet_1968.
(3) alpha-D-Glucosamine 1-phosphate <=> N-Acetyl-alpha-D-glucosamine 1-phosphate. Acetyl-CoA + alpha-D-Glucosamine 1-phosphate <=> CoA + N-Acetyl-alpha-D-glucosamine 1-phosphate (R05332, EC 2.3.1.157). Catalysed by bifunctional UDP-N-acetylglucosamine pyrophosphorylase / glucosamine-1-phosphate N-acetyltransferase: Thet_2340.
(4) N-Acetyl-alpha-D-glucosamine 1-phosphate <=> UDP-N-acetyl-alpha-D-glucosamine. UTP + N-Acetyl-alpha-D-glucosamine 1-phosphate <=> Diphosphate + UDP-N-acetyl-alpha-D-glucosamine (R00416, EC 2.7.7.23). Catalysed by bifunctional UDP-N-acetylglucosamine pyrophosphorylase / glucosamine-1-phosphate N-acetyltransferase: Thet_2340.
(5) UDP-N-acetyl-alpha-D-glucosamine <=> UDP-N-acetyl-3-(1-carboxyvinyl)-D-glucosamine. Phosphoenolpyruvate + UDP-N-acetyl-alpha-D-glucosamine <=> UDP-N-acetyl-3-(1-carboxyvinyl)-D-glucosamine + Orthophosphate (R00660, EC 2.5.1.7). Catalysed by UDP-N-acetylglucosamine 1-carboxyvinyltransferase: Thet_0138, Thet_0929, Thet_2391.
(6) UDP-N-acetyl-3-(1-carboxyvinyl)-D-glucosamine <=> UDP-N-acetylmuramate. UDP-N-acetylmuramate + NAD+ <=> UDP-N-acetyl-3-(1-carboxyvinyl)-D-glucosamine + NADH + H+ (R03191, EC 1.3.1.98). Catalysed by UDP-N-acetylmuramate dehydrogenase: Thet_1734. Alternatively: UDP-N-acetylmuramate + NADP+ <=> UDP-N-acetyl-3-(1-carboxyvinyl)-D-glucosamine + NADPH + H+ (R03192, EC 1.3.1.98). Catalysed by UDP-N-acetylmuramate dehydrogenase: Thet_1734.

Tryptophan biosynthesis, chorismate => tryptophan (module M00023, complete in this genome)
(1) Chorismate <=> Anthranilate. Chorismate + Ammonia <=> Anthranilate + Pyruvate + H2O (R00985, EC 4.1.3.27). Catalysed by anthranilate synthase component I: Thet_1067; anthranilate synthase component II: Thet_1068. Alternatively: Chorismate + L-Glutamine <=> Anthranilate + Pyruvate + L-Glutamate (R00986, EC 4.1.3.27). Catalysed by anthranilate synthase component I: Thet_1067; anthranilate synthase component II: Thet_1068.
(2) Anthranilate <=> N-(5-Phospho-D-ribosyl)anthranilate. N-(5-Phospho-D-ribosyl)anthranilate + Diphosphate <=> Anthranilate + 5-Phospho-alpha-D-ribose 1-diphosphate (R01073, EC 2.4.2.18). Catalysed by anthranilate phosphoribosyltransferase: Thet_1069.
(3) N-(5-Phospho-D-ribosyl)anthranilate <=> 1-(2-Carboxyphenylamino)-1-deoxy-D-ribulose 5-phosphate (R03509, EC 5.3.1.24). Catalysed by phosphoribosylanthranilate isomerase: Thet_1071.
(4) 1-(2-Carboxyphenylamino)-1-deoxy-D-ribulose 5-phosphate <=> Indoleglycerol phosphate. 1-(2-Carboxyphenylamino)-1-deoxy-D-ribulose 5-phosphate <=> Indoleglycerol phosphate + CO2 + H2O (R03508, EC 4.1.1.48). Catalysed by indole-3-glycerol phosphate synthase: Thet_1070.
(5) Indoleglycerol phosphate <=> L-Tryptophan. L-Serine + Indoleglycerol phosphate <=> L-Tryptophan + D-Glyceraldehyde 3-phosphate + H2O (R02722, EC 4.2.1.20). Catalysed by tryptophan synthase alpha chain: Thet_1073; tryptophan synthase beta chain: Thet_1072.

Threonine biosynthesis, aspartate => homoserine => threonine (module M00018, complete in this genome)
(1) L-Aspartate <=> 4-Phospho-L-aspartate. ATP + L-Aspartate <=> ADP + 4-Phospho-L-aspartate (R00480, EC 2.7.2.4). Catalysed by aspartate kinase: Thet_1266.
(2) 4-Phospho-L-aspartate <=> L-Aspartate 4-semialdehyde. L-Aspartate 4-semialdehyde + Orthophosphate + NADP+ <=> 4-Phospho-L-aspartate + NADPH + H+ (R02291, EC 1.2.1.11). Catalysed by aspartate-semialdehyde dehydrogenase: Thet_0752.
(3) L-Aspartate 4-semialdehyde <=> L-Homoserine. L-Homoserine + NAD+ <=> L-Aspartate 4-semialdehyde + NADH + H+ (R01773, EC 1.1.1.3). Catalysed by homoserine dehydrogenase: Thet_1940, Thet_2360. Alternatively: L-Homoserine + NADP+ <=> L-Aspartate 4-semialdehyde + NADPH + H+ (R01775, EC 1.1.1.3). Catalysed by homoserine dehydrogenase: Thet_1940, Thet_2360.
(4) L-Homoserine <=> O-Phospho-L-homoserine. ATP + L-Homoserine <=> ADP + O-Phospho-L-homoserine (R01771, EC 2.7.1.39). Catalysed by homoserine kinase: Thet_2358.
(5) O-Phospho-L-homoserine <=> L-Threonine. O-Phospho-L-homoserine + H2O <=> L-Threonine + Orthophosphate (R01466, EC 4.2.3.1). Catalysed by threonine synthase: Thet_2359.

Ornithine biosynthesis, glutamate => ornithine (module M00028, complete in this genome)
(1) L-Glutamate <=> N-Acetyl-L-glutamate. Acetyl-CoA + L-Glutamate <=> CoA + N-Acetyl-L-glutamate (R00259, EC 2.3.1.1). Catalysed by glutamate N-acetyltransferase / amino-acid N-acetyltransferase: Thet_2267.
(2) N-Acetyl-L-glutamate <=> N-Acetyl-L-glutamate 5-phosphate. ATP + N-Acetyl-L-glutamate <=> ADP + N-Acetyl-L-glutamate 5-phosphate (R02649, EC 2.7.2.8). Catalysed by acetylglutamate kinase: Thet_2266.
(3) N-Acetyl-L-glutamate 5-phosphate <=> N-Acetyl-L-glutamate 5-semialdehyde. N-Acetyl-L-glutamate 5-semialdehyde + Orthophosphate + NADP+ <=> N-Acetyl-L-glutamate 5-phosphate + NADPH + H+ (R03443, EC 1.2.1.38). Catalysed by N-acetyl-gamma-glutamyl-phosphate reductase: Thet_2268.
(4) N-Acetyl-L-glutamate 5-semialdehyde <=> N-Acetylornithine. N-Acetylornithine + 2-Oxoglutarate <=> N-Acetyl-L-glutamate 5-semialdehyde + L-Glutamate (R02283, EC 2.6.1.11). Catalysed by acetylornithine/N-succinyldiaminopimelate aminotransferase: Thet_2265.
(5) N-Acetylornithine <=> L-Ornithine. N-Acetylornithine + L-Glutamate <=> L-Ornithine + N-Acetyl-L-glutamate (R02282, EC 2.3.1.35). Catalysed by glutamate N-acetyltransferase / amino-acid N-acetyltransferase: Thet_2267.

Guanine ribonucleotide biosynthesis, IMP => GDP,GTP (module M00050, complete in this genome)
(1) IMP <=> Xanthosine 5'-phosphate. IMP + NAD+ + H2O <=> Xanthosine 5'-phosphate + NADH + H+ (R01130, EC 1.1.1.205). Catalysed by IMP dehydrogenase: Thet_0567.
(2) Xanthosine 5'-phosphate <=> GMP. ATP + Xanthosine 5'-phosphate + Ammonia <=> AMP + Diphosphate + GMP (R01230, EC 6.3.5.2). Catalysed by GMP synthase (glutamine-hydrolysing): Thet_0568. Alternatively: ATP + Xanthosine 5'-phosphate + L-Glutamine + H2O <=> AMP + Diphosphate + GMP + L-Glutamate (R01231, EC 6.3.5.2). Catalysed by GMP synthase (glutamine-hydrolysing): Thet_0568.
(3) GMP <=> GDP. ATP + GMP <=> ADP + GDP (R00332, EC 2.7.4.8). Catalysed by guanylate kinase: Thet_1139.
(4) GDP <=> GTP. ATP + GDP <=> ADP + GTP (R00330, EC 2.7.4.6). Catalysed by nucleoside-diphosphate kinase: Thet_0706.

Pyrimidine ribonucleotide biosynthesis, UMP => UDP/UTP,CDP/CTP (module M00052, complete in this genome)
(1) UMP <=> UDP. ATP + UMP <=> ADP + UDP (R00158, EC 2.7.4.22). Catalysed by uridylate kinase: Thet_1241.
(2) UDP <=> UTP. ATP + UDP <=> ADP + UTP (R00156, EC 2.7.4.6). Catalysed by nucleoside-diphosphate kinase: Thet_0706.
(3) UTP <=> CTP. ATP + UTP + Ammonia <=> ADP + Orthophosphate + CTP (R00571, EC 6.3.4.2). Catalysed by CTP synthase: Thet_2353. Alternatively: ATP + UTP + L-Glutamine + H2O <=> ADP + Orthophosphate + CTP + L-Glutamate (R00573, EC 6.3.4.2). Catalysed by CTP synthase: Thet_2353.
(4) CTP <=> CDP. ATP + CDP <=> ADP + CTP (R00570, EC 2.7.4.6). Catalysed by nucleoside-diphosphate kinase: Thet_0706.

Pentose phosphate pathway, non-oxidative phase, fructose-6P => ribose-5P (module M00007, complete in this genome)
(1) D-Fructose 6-phosphate + D-Glyceraldehyde 3-phosphate <=> D-Erythrose 4-phosphate + D-Xylulose 5-phosphate (R01067, EC 2.2.1.1). Catalysed by transketolase: Thet_1011, Thet_1012, Thet_1947, Thet_1948.
(2) D-Erythrose 4-phosphate + D-Fructose 6-phosphate <=> Sedoheptulose 7-phosphate + D-Glyceraldehyde 3-phosphate. Sedoheptulose 7-phosphate + D-Glyceraldehyde 3-phosphate <=> D-Erythrose 4-phosphate + D-Fructose 6-phosphate (R08575, EC 2.2.1.2). Catalysed by transaldolase: Thet_1010, Thet_1803.
(3) Sedoheptulose 7-phosphate + D-Glyceraldehyde 3-phosphate <=> D-Ribose 5-phosphate + D-Xylulose 5-phosphate (R01641, EC 2.2.1.1). Catalysed by transketolase: Thet_1011, Thet_1012, Thet_1947, Thet_1948.
(4) D-Xylulose 5-phosphate <=> D-Ribulose 5-phosphate. D-Ribulose 5-phosphate <=> D-Xylulose 5-phosphate (R01529, EC 5.1.3.1). Catalysed by ribulose-phosphate 3-epimerase: Thet_1153.
(5) D-Ribulose 5-phosphate <=> D-Ribose 5-phosphate. D-Ribose 5-phosphate <=> D-Ribulose 5-phosphate (R01056, EC 5.3.1.6). Catalysed by ribose 5-phosphate isomerase B: Thet_0133, Thet_1013.

Coenzyme A biosynthesis, pantothenate => CoA (module M00120, complete in this genome)
(1) Pantothenate <=> D-4'-Phosphopantothenate. ATP + Pantothenate <=> ADP + D-4'-Phosphopantothenate (R03018, EC 2.7.1.33). Catalysed by type III pantothenate kinase: Thet_2115.
(2) D-4'-Phosphopantothenate <=> (R)-4'-Phosphopantothenoyl-L-cysteine. CTP + D-4'-Phosphopantothenate + L-Cysteine <=> CMP + Diphosphate + (R)-4'-Phosphopantothenoyl-L-cysteine (R04231, EC 6.3.2.5). Catalysed by phosphopantothenoylcysteine decarboxylase / phosphopantothenate---cysteine ligase: Thet_1141.
(3) (R)-4'-Phosphopantothenoyl-L-cysteine <=> Pantetheine 4'-phosphate. (R)-4'-Phosphopantothenoyl-L-cysteine <=> Pantetheine 4'-phosphate + CO2 (R03269, EC 4.1.1.36). Catalysed by phosphopantothenoylcysteine decarboxylase / phosphopantothenate---cysteine ligase: Thet_1141.
(4) Pantetheine 4'-phosphate <=> Dephospho-CoA. ATP + Pantetheine 4'-phosphate <=> Diphosphate + Dephospho-CoA (R03035, EC 2.7.7.3). Catalysed by pantetheine-phosphate adenylyltransferase: Thet_1164.
(5) Dephospho-CoA <=> CoA. ATP + Dephospho-CoA <=> ADP + CoA (R00130, EC 2.7.1.24). Catalysed by dephospho-CoA kinase: Thet_0780.

Adenine ribonucleotide biosynthesis, IMP => ADP,ATP (module M00049, complete in this genome)
(1) IMP <=> N6-(1,2-Dicarboxyethyl)-AMP. GTP + IMP + L-Aspartate <=> GDP + Orthophosphate + N6-(1,2-Dicarboxyethyl)-AMP (R01135, EC 6.3.4.4). Catalysed by adenylosuccinate synthase: Thet_2402.
(2) N6-(1,2-Dicarboxyethyl)-AMP <=> AMP. N6-(1,2-Dicarboxyethyl)-AMP <=> Fumarate + AMP (R01083, EC 4.3.2.2). Catalysed by adenylosuccinate lyase: Thet_1280.
(3) AMP <=> ADP. ATP + AMP <=> 2 ADP (R00127, EC 2.7.4.3). Catalysed by adenylate kinase: Thet_2029.
(4) ADP <=> ATP. ATP + NDP <=> ADP + Nucleoside triphosphate (R00331, EC 2.7.4.6). Catalysed by nucleoside-diphosphate kinase: Thet_0706.

Polyamine biosynthesis, arginine => agmatine => putrescine => spermidine (module M00133, complete in this genome)
(1) L-Arginine <=> Agmatine. L-Arginine <=> Agmatine + CO2 (R00566, EC 4.1.1.19). Catalysed by arginine decarboxylase: Thet_1465.
(2) Agmatine <=> Putrescine. Agmatine + H2O <=> Putrescine + Urea (R01157, EC 3.5.3.11). Catalysed by agmatinase: Thet_1321.
(3) New starting compound: S-Adenosyl-L-methionine <=> S-Adenosylmethioninamine. S-Adenosyl-L-methionine + H+ <=> S-Adenosylmethioninamine + CO2 (R00178, EC 4.1.1.50). Catalysed by S-adenosylmethionine decarboxylase: Thet_1292.
(4) S-Adenosylmethioninamine + Putrescine <=> Spermidine. S-Adenosylmethioninamine + Putrescine <=> 5'-Methylthioadenosine + Spermidine (R01920, EC 2.5.1.16). Catalysed by spermidine synthase: Thet_1322.

C1-unit interconversion, prokaryotes (module M00140, complete in this genome)
(1) Tetrahydrofolate <=> 5,10-Methylenetetrahydrofolate. 5,10-Methylenetetrahydrofolate + Glycine + H2O <=> Tetrahydrofolate + L-Serine (R00945, EC 2.1.2.1). Catalysed by glycine hydroxymethyltransferase: Thet_1908.
(2) 5,10-Methylenetetrahydrofolate <=> 5,10-Methenyltetrahydrofolate. 5,10-Methylenetetrahydrofolate + NADP+ <=> 5,10-Methenyltetrahydrofolate + NADPH (R01220, EC 1.5.1.5). Catalysed by methylenetetrahydrofolate dehydrogenase (NADP+) / methenyltetrahydrofolate cyclohydrolase: Thet_1368.
